Dioxin degradation - Escherichia coli O78:H11:K80 H10407 (ETEC)
KEGG pathway elh00621
Organism: Escherichia coli O78:H11:K80 H10407 (ETEC) (Prokaryotes > Bacteria > Enterobacteria > Escherichia)
Genes are placed on KEGG's reference pathway by orthology. The organism may not use every step.
Class: Metabolism > Xenobiotics biodegradation and metabolism

## Reactions
- 2-Hydroxy-2,4-pentadienoate => 4-Hydroxy-2-oxopentanoate. 2-Hydroxy-2,4-pentadienoate + H2O <=> 4-Hydroxy-2-oxopentanoate (R02601, EC 4.2.1.80). Catalysed by 2-keto-4-pentenoate hydratase: ETEC_0406.
- 4-Hydroxy-2-oxopentanoate => Pyruvate + Acetaldehyde. Acetaldehyde + Pyruvate <=> 4-Hydroxy-2-oxopentanoate (R00750, EC 4.1.3.39). Catalysed by 4-hydroxy 2-oxovalerate aldolase: ETEC_0408.
- Acetaldehyde => Acetyl-CoA. Acetaldehyde + CoA + NAD+ <=> Acetyl-CoA + NADH + H+ (R00228, EC 1.2.1.10). Catalysed by acetaldehyde dehydrogenase: ETEC_0407.
- 2-Hydroxymuconate <=> gamma-Oxalocrotonate (R03966, EC 5.3.2.6). Catalysed by 4-oxalocrotonate tautomerase: ETEC_1532.
